One subsystem of AGORA2 Enterococcus faecalis D32, a genome-scale metabolic model of Enterococcus faecalis D32, version 2.01: 172 reactions and 191 genes (part 1 of 2).

1. 1,5-Diaminopentane (cadaverine) export
   1,5-Diaminopentane [cytosol] → 1,5-Diaminopentane [extracellular space]

2. 2-Oxobutanoate transport via proton symport, reversible
   2-Oxobutanoate [extracellular space] + H+ [extracellular space] ⇌ 2-Oxobutanoate [cytosol] + H+ [cytosol]

3. 4-aminobenzoic acid transport via proton symport
   4-Aminobenzoate [extracellular space] + H+ [extracellular space] → 4-Aminobenzoate [cytosol] + H+ [cytosol]

4. 5-Fluorouracil transport via Faciliated Diffusion
   5-Fluorouracil [extracellular space] ⇌ 5-Fluorouracil [cytosol]

5. Acetaldehyde Reversible Transport
   Acetaldehyde [extracellular space] ⇌ Acetaldehyde [cytosol]
   MetaNetX MNXR95212

6. N-acetylglucosamine transport via proton symport irreversible
   N-acetyl-D-glucosamine [extracellular space] + H+ [extracellular space] → N-acetyl-D-glucosamine [cytosol] + H+ [cytosol]

7. N-Acetyl-D-glucosamine transport via PEP:Pyr PTS, EC 2.7.1.69
   N-acetyl-D-glucosamine [extracellular space] + Phosphoenolpyruvate [cytosol] → N-acetyl-D-glucosamine 6-phosphate(2-) [cytosol] + Pyruvate [cytosol]
   Genes: EFD32_RS06595 and EFD32_RS02840 and unknown gene and EFD32_RS06595
   MetaNetX MNXR81468

8. Transport of Pyruvate Reversible via Proton Symport
   H+ [extracellular space] + Pyruvate [extracellular space] ⇌ H+ [cytosol] + Pyruvate [cytosol]

9. R acetoin diffusion
   (R)-Acetoin [extracellular space] ⇌ (R)-Acetoin [cytosol]

10. acetate transporter
   Acetate [extracellular space] ⇌ Acetate [cytosol]

11. adenine transport in via proton symport
   Adenine [extracellular space] + H+ [extracellular space] → Adenine [cytosol] + H+ [cytosol]

12. Adenosine Transport Cnt3
   Adenosine [extracellular space] + H+ [extracellular space] ⇌ Adenosine [cytosol] + H+ [cytosol]
   MetaNetX MNXR491

13. Adenosylcobalamin transport via ABC system
   Adenosylcobalamin [extracellular space] + ATP [cytosol] + H2O [cytosol] → Adenosylcobalamin [cytosol] + ADP [cytosol] + H+ [cytosol] + phosphate [cytosol]
   Genes: 1206105.3.1388_54.peg or 1206105.3.1389_56.peg
   MetaNetX MNXR79875

14. L-alanyl-L-aspartate transport via ABC system
   L-alanyl-L-aspartate [extracellular space] + ATP [cytosol] + H2O [cytosol] → ADP [cytosol] + L-alanyl-L-aspartate [cytosol] + H+ [cytosol] + phosphate [cytosol]
   Genes: (EFD32_RS13855 or EFD32_RS03815) or (EFD32_RS03805 or EFD32_RS13845) or (EFD32_RS13860 or EFD32_RS03810) or (EFD32_RS03305 or EFD32_RS13750 or EFD32_RS03790 or EFD32_RS13840 or EFD32_RS07940 or EFD32_RS00305 or EFD32_RS06585 or EFD32_RS04650 or EFD32_RS12080 or EFD32_RS15075 or EFD32_RS13555)
   MetaNetX MNXR66728

15. L-alanyl-L-glutamine transport via ABC system
   L-alanyl-L-glutamine [extracellular space] + ATP [cytosol] + H2O [cytosol] → ADP [cytosol] + L-alanyl-L-glutamine [cytosol] + H+ [cytosol] + phosphate [cytosol]
   Genes: (EFD32_RS13855 or EFD32_RS03815) or (EFD32_RS13845 or EFD32_RS03805) or (EFD32_RS13860 or EFD32_RS03810) or (EFD32_RS00305 or EFD32_RS07940 or EFD32_RS06585 or EFD32_RS04650 or EFD32_RS12080 or EFD32_RS15075 or EFD32_RS13555 or EFD32_RS03305 or EFD32_RS13750 or EFD32_RS13840 or EFD32_RS03790)
   MetaNetX MNXR66733

16. L-alanyl-L-glutamate transport via ABC system
   L-alanyl-L-glutamate [extracellular space] + ATP [cytosol] + H2O [cytosol] → ADP [cytosol] + L-alanyl-L-glutamate [cytosol] + H+ [cytosol] + phosphate [cytosol]
   Genes: (EFD32_RS13855 or EFD32_RS03815) or (EFD32_RS13845 or EFD32_RS03805) or (EFD32_RS13860 or EFD32_RS03810) or (EFD32_RS13555 or EFD32_RS12080 or EFD32_RS15075 or EFD32_RS04650 or EFD32_RS06585 or EFD32_RS07940 or EFD32_RS00305 or EFD32_RS03790 or EFD32_RS13840 or EFD32_RS13750 or EFD32_RS03305)
   MetaNetX MNXR27782

17. L-alanylglycine transport via ABC system
   L-alanylglycine [extracellular space] + ATP [cytosol] + H2O [cytosol] → ADP [cytosol] + L-alanylglycine [cytosol] + H+ [cytosol] + phosphate [cytosol]
   Genes: (EFD32_RS13855 or EFD32_RS03815) or (EFD32_RS03805 or EFD32_RS13845) or (EFD32_RS13860 or EFD32_RS03810) or (EFD32_RS07940 or EFD32_RS00305 or EFD32_RS06585 or EFD32_RS04650 or EFD32_RS15075 or EFD32_RS12080 or EFD32_RS13555 or EFD32_RS03305 or EFD32_RS13750 or EFD32_RS03790 or EFD32_RS13840)
   MetaNetX MNXR66734

18. L-alanyl-L-histidine transport via ABC system
   L-alanyl-L-histidine [extracellular space] + ATP [cytosol] + H2O [cytosol] → ADP [cytosol] + L-alanyl-L-histidine [cytosol] + H+ [cytosol] + phosphate [cytosol]
   Genes: (EFD32_RS13855 or EFD32_RS03815) or (EFD32_RS13845 or EFD32_RS03805) or (EFD32_RS03810 or EFD32_RS13860) or (EFD32_RS00305 or EFD32_RS07940 or EFD32_RS06585 or EFD32_RS04650 or EFD32_RS15075 or EFD32_RS12080 or EFD32_RS13555 or EFD32_RS03305 or EFD32_RS13750 or EFD32_RS13840 or EFD32_RS03790)
   MetaNetX MNXR66735

19. L-alanyl-L-leucine transport via ABC system
   L-alanyl-L-leucine [extracellular space] + ATP [cytosol] + H2O [cytosol] → ADP [cytosol] + L-alanyl-L-leucine [cytosol] + H+ [cytosol] + phosphate [cytosol]
   Genes: (EFD32_RS03815 or EFD32_RS13855) or (EFD32_RS03805 or EFD32_RS13845) or (EFD32_RS13860 or EFD32_RS03810) or (EFD32_RS13555 or EFD32_RS12080 or EFD32_RS15075 or EFD32_RS04650 or EFD32_RS06585 or EFD32_RS00305 or EFD32_RS07940 or EFD32_RS13840 or EFD32_RS03790 or EFD32_RS13750 or EFD32_RS03305)
   MetaNetX MNXR66736

20. Transport of Alanine via Pat4
   L-alanine [extracellular space] ⇌ L-alanine [cytosol]
   Genes: 1206105.3.926.peg

21. L-alanyl-L-threonine transport via ABC system
   L-alanyl-L-threonine [extracellular space] + ATP [cytosol] + H2O [cytosol] → ADP [cytosol] + L-alanyl-L-threonine [cytosol] + H+ [cytosol] + phosphate [cytosol]
   Genes: (EFD32_RS03815 or EFD32_RS13855) or (EFD32_RS03805 or EFD32_RS13845) or (EFD32_RS13860 or EFD32_RS03810) or (EFD32_RS00305 or EFD32_RS07940 or EFD32_RS06585 or EFD32_RS04650 or EFD32_RS12080 or EFD32_RS15075 or EFD32_RS13555 or EFD32_RS03305 or EFD32_RS13750 or EFD32_RS13840 or EFD32_RS03790)
   MetaNetX MNXR79909

22. Allatoin transport in via proton symport
   Allantoin [extracellular space] + H+ [extracellular space] ⇌ Allantoin [cytosol] + H+ [cytosol]
   Genes: EFD32_RS14620 or (EFD32_RS13330 or WP_002391367.1)
   MetaNetX MNXR81660

23. arbutin transport via PEP:Pyr PTS
   Arbutin [extracellular space] + Phosphoenolpyruvate [cytosol] → Arbutin 6-phosphate [cytosol] + Pyruvate [cytosol]
   Genes: (EFD32_RS07050 or EFD32_RS00060 or EFD32_RS11195) and EFD32_RS02840 and unknown gene and (EFD32_RS11195 or EFD32_RS00060 or EFD32_RS07050) and (EFD32_RS11195 or EFD32_RS00060 or EFD32_RS07050)
   MetaNetX MNXR27756

24. L-arabinose transport via ABC system, EC 3.6.3.17
   L-arabinose [extracellular space] + ATP [cytosol] + H2O [cytosol] → ADP [cytosol] + L-arabinose [cytosol] + H+ [cytosol] + phosphate [cytosol]
   Genes: (EFD32_RS09425 and EFD32_RS09430 and EFD32_RS09420) or EFD32_RS03945
   MetaNetX MNXR774

25. L-arginine transport via ABC system, EC 3.6.3.21
   L-arginine [extracellular space] + ATP [cytosol] + H2O [cytosol] → ADP [cytosol] + L-arginine [cytosol] + H+ [cytosol] + phosphate [cytosol]
   Genes: 1206105.3.714_30.peg
   MetaNetX MNXR785

26. Y+Lat2 Utilized Transport
   L-arginine [extracellular space] + Ornithine [cytosol] ⇌ L-arginine [cytosol] + Ornithine [extracellular space]
   Genes: 1206105.3.103.peg
   MetaNetX MNXR30738

27. L arginine transport in via proton symport
   L-arginine [extracellular space] + H+ [extracellular space] → L-arginine [cytosol] + H+ [cytosol]
   MetaNetX MNXR786

28. arsenobetaine transport in via ABC system
   Arsenobetaine [extracellular space] + ATP [cytosol] + H2O [cytosol] → ADP [cytosol] + Arsenobetaine [cytosol] + H+ [cytosol] + phosphate [cytosol]
   Genes: EFD32_RS11390 and EFD32_RS11385 and EFD32_RS11390
   MetaNetX MNXR79898

29. L-asparagine reversible transport via proton symport
   L-asparagine [extracellular space] + H+ [extracellular space] ⇌ L-asparagine [cytosol] + H+ [cytosol]
   MetaNetX MNXR849

30. L-aspartate reversible transport via proton symport
   L-aspartate [extracellular space] + H+ [extracellular space] ⇌ L-aspartate [cytosol] + H+ [cytosol]
   MetaNetX MNXR873

31. Calcium transport via proton antiport, irreversible
   calcium(2+) [extracellular space] + H+ [cytosol] → calcium(2+) [cytosol] + H+ [extracellular space]
   MetaNetX MNXR1036

32. Cob(1)alamin transport via ABC system, EC 3.6.3.33
   ATP [cytosol] + Cob(I)alamin [extracellular space] + H2O [cytosol] → ADP [cytosol] + Cob(I)alamin [cytosol] + H+ [cytosol] + phosphate [cytosol]
   Genes: unknown gene and EFD32_RS07200 and EFD32_RS07205 and EFD32_RS07195
   MetaNetX MNXR81871

33. Cob(II)alamin transport via ABC system
   ATP [cytosol] + Cob(II)alamin [extracellular space] + H2O [cytosol] → ADP [cytosol] + Cob(II)alamin [cytosol] + H+ [cytosol] + phosphate [cytosol]
   Genes: EFD32_RS07195 and EFD32_RS07205 and EFD32_RS07200
   MetaNetX MNXR79901

34. cadmium transport out via ABC system, EC 3.6.3.3, 3.6.3.46
   ATP [cytosol] + Cadmium [cytosol] + H2O [cytosol] → ADP [cytosol] + Cadmium [extracellular space] + H+ [cytosol] + phosphate [cytosol]
   Genes: EFD32_RS06380 or EFD32_RS11315 or EFD32_RS03065 or EFD32_RS03635
   MetaNetX MNXR19981

35. cellobiose transport via PEPPyr PTS
   cellobiose [extracellular space] + Phosphoenolpyruvate [cytosol] → 6-Phospho-beta-D-glucosyl-(1,4)-D-glucose [cytosol] + Pyruvate [cytosol]
   Genes: ((EFD32_RS05135 or EFD32_RS03450 or EFD32_RS04335 or EFD32_RS01305 or EFD32_RS06685 or EFD32_RS04365) and EFD32_RS04360) or (EFD32_RS04355 or EFD32_RS04330 or EFD32_RS05130 or EFD32_RS07830)
   MetaNetX MNXR66727

36. L-cysteinylglycine transport via ABC system
   ATP [cytosol] + L-cysteinylglycine [extracellular space] + H2O [cytosol] → ADP [cytosol] + L-cysteinylglycine [cytosol] + H+ [cytosol] + phosphate [cytosol]
   Genes: (EFD32_RS03815 or EFD32_RS13855) or (EFD32_RS03805 or EFD32_RS13845) or (EFD32_RS13860 or EFD32_RS03810) or (EFD32_RS03305 or EFD32_RS13750 or EFD32_RS13840 or EFD32_RS03790 or EFD32_RS00305 or EFD32_RS07940 or EFD32_RS04650 or EFD32_RS06585 or EFD32_RS12080 or EFD32_RS15075 or EFD32_RS13555)
   MetaNetX MNXR1130

37. choline transport via ABC system
   ATP [cytosol] + Choline [extracellular space] + H2O [cytosol] → ADP [cytosol] + Choline [cytosol] + H+ [cytosol] + phosphate [cytosol]
   Genes: EFD32_RS03595 and EFD32_RS03585 and EFD32_RS03590 and EFD32_RS03600
   MetaNetX MNXR1145

38. Choline ABC transport
   ATP [cytosol] + Choline sulfate [extracellular space] + H2O [cytosol] → ADP [cytosol] + Choline sulfate [cytosol] + H+ [cytosol] + phosphate [cytosol]
   Genes: EFD32_RS03595 and EFD32_RS03585 and EFD32_RS03590 and EFD32_RS03600
   MetaNetX MNXR1157

39. citrate transport in via proton symport
   Citrate [extracellular space] + H+ [extracellular space] → Citrate [cytosol] + H+ [cytosol]

40. CO2 Transporter via Diffusion
   CO2 [extracellular space] ⇌ CO2 [cytosol]
   MetaNetX MNXR96810

41. cobalt transport in/out via permease (no H+)
   Co2+ [cytosol] ⇌ Co2+ [extracellular space]
   Genes: EFD32_RS04205
   MetaNetX MNXR82021

42. L-carnitine transport via ABC system
   ATP [cytosol] + L-Carnitine [extracellular space] + H2O [cytosol] → ADP [cytosol] + L-Carnitine [cytosol] + H+ [cytosol] + phosphate [cytosol]
   Genes: EFD32_RS03600 and EFD32_RS03590 and EFD32_RS03585 and EFD32_RS03595
   MetaNetX MNXR93923

43. cytosine transport in via proton symport
   cytosine [extracellular space] + H+ [extracellular space] → cytosine [cytosol] + H+ [cytosol]
   Genes: (WP_014862443.1 and unknown gene) or EFD32_RS14620

44. Crotono-betaine ABC transport
   ATP [cytosol] + crotonobetaine [extracellular space] + H2O [cytosol] → ADP [cytosol] + crotonobetaine [cytosol] + H+ [cytosol] + phosphate [cytosol]
   Genes: EFD32_RS11385 and EFD32_RS11390 and EFD32_RS11390
   MetaNetX MNXR1315

45. L-cysteine reversible transport via proton symport
   L-cysteine [extracellular space] + H+ [extracellular space] ⇌ L-cysteine [cytosol] + H+ [cytosol]

46. Gemcitabine (2,2-difluorodeoxycytidine) Purine nucleoside ABC transporter
   ATP [cytosol] + Gemcitabine [extracellular space] + H2O [cytosol] → ADP [cytosol] + Gemcitabine [cytosol] + H+ [cytosol] + phosphate [cytosol]
   Genes: 1206105.3.128_22.peg or 1206105.3.129_22.peg or 1206105.3.130_23.peg or 1206105.3.131_24.peg or 1206105.3.132_25.peg

47. 2,2-Difluorodeoxyuridine export
   2,2-Difluorodeoxyuridine [cytosol] → 2,2-Difluorodeoxyuridine [extracellular space]
   Genes: 1206105.3.128_22.peg or 1206105.3.129_22.peg or 1206105.3.130_23.peg or 1206105.3.131_24.peg or 1206105.3.132_25.peg

48. L-Dopa/Dopamine antiport
   L-dopa [extracellular space] + Dopamine [cytosol] ⇌ L-dopa [cytosol] + Dopamine [extracellular space]
   Genes: 1206105.3.457.peg

49. L-Dopa/Dopamine antiport via Na+ and proton
   L-dopa [extracellular space] + Dopamine [cytosol] + H+ [cytosol] + Sodium [extracellular space] ⇌ L-dopa [cytosol] + Dopamine [extracellular space] + H+ [extracellular space] + Sodium [cytosol]
   Genes: 1206105.3.458.peg

50. Deoxyribose transport via ABC system
   ATP [cytosol] + 2-deoxy-D-ribose [extracellular space] + H2O [cytosol] → ADP [cytosol] + 2-deoxy-D-ribose [cytosol] + H+ [cytosol] + phosphate [cytosol]
   Genes: unknown genes and EFD32_RS13145
   MetaNetX MNXR53371

51. Ethanolamine transport in via proton symport
   Ethanolamine [extracellular space] + H+ [extracellular space] → Ethanolamine [cytosol] + H+ [cytosol]
   Genes: EFD32_RS07105
   MetaNetX MNXR1925

52. ethanol reversible transport via proton symport
   Ethanol [extracellular space] + H+ [extracellular space] ⇌ Ethanol [cytosol] + H+ [cytosol]

53. 5-fluorocytosine transport via Faciliated Diffusion
   5-Fluorocytosine [extracellular space] ⇌ 5-Fluorocytosine [cytosol]

54. iron (II) transport via ABC system
   ATP [cytosol] + Fe2+ [extracellular space] + H2O [cytosol] → ADP [cytosol] + Fe2+ [cytosol] + H+ [cytosol] + phosphate [cytosol]
   Genes: EFD32_RS02205 or WP_002380044.1
   MetaNetX MNXR2211

55. iron (III) transport via ABC system, EC 3.6.3.30
   ATP [cytosol] + Fe3+ [extracellular space] + H2O [cytosol] → ADP [cytosol] + Fe3+ [cytosol] + H+ [cytosol] + phosphate [cytosol]
   MetaNetX MNXR2227

56. Ferrichrome transport via ABC module
   ATP [cytosol] + Ferrichrome [extracellular space] + H2O [cytosol] → ADP [cytosol] + Ferrichrome [cytosol] + H+ [cytosol] + phosphate [cytosol]
   Genes: ((EFD32_RS13765 or EFD32_RS13770) and EFD32_RS13760 and EFD32_RS13755) or unknown genes and EFD32_RS00695)
   MetaNetX MNXR2233

57. Folate Transport by ABCa11
   ATP [cytosol] + Folate [cytosol] + H2O [cytosol] → ADP [cytosol] + Folate [extracellular space] + H+ [cytosol] + phosphate [cytosol]
   Genes: 1206105.3.760_25.peg

58. Folate secretion
   Folate [cytosol] → Folate [extracellular space]

59. formate transport in via proton symport
   Formate [extracellular space] + H+ [extracellular space] ⇌ Formate [cytosol] + H+ [cytosol]
   Genes: EFD32_RS13695 or EFD32_RS06310
   MetaNetX MNXR2278

60. D-fructose transport via PEP:Pyr PTS
   D-Fructose [extracellular space] + Phosphoenolpyruvate [cytosol] → D-Fructose 1-phosphate [cytosol] + Pyruvate [cytosol]
   Genes: EFD32_RS02840 and unknown gene and (EFD32_RS06615 or EFD32_RS06610 or EFD32_RS02870 or EFD32_RS06620) and (EFD32_RS06620 or EFD32_RS06610 or EFD32_RS02870) and (EFD32_RS06620 or EFD32_RS06610 or EFD32_RS02870)
   MetaNetX MNXR82881

61. Transport of D-Fructose via Uniport
   D-Fructose [extracellular space] ⇌ D-Fructose [cytosol]
   MetaNetX MNXR99663

62. Galactitol transport via PEP:Pyr PTS
   galactitol [extracellular space] + Phosphoenolpyruvate [cytosol] → Galactitol 1-phosphate [cytosol] + Pyruvate [cytosol]
   Genes: unknown genes and EFD32_RS02840 and unknown genes
   MetaNetX MNXR2532

63. D-galactose transport via ABC system, EC 3.6.3.17
   ATP [cytosol] + D-Galactose [extracellular space] + H2O [cytosol] → ADP [cytosol] + D-Galactose [cytosol] + H+ [cytosol] + phosphate [cytosol]
   MetaNetX MNXR50923

64. D-glucosamine transport via PEP:Pyr PTS
   D-Glucosamine [extracellular space] + Phosphoenolpyruvate [cytosol] → D-Glucosamine 6-phosphate [cytosol] + Pyruvate [cytosol]
   Genes: EFD32_RS02840 and unknown gene
   MetaNetX MNXR2545

65. gbbtn[c] ABC transport
   ATP [cytosol] + gamma-butyrobetaine [extracellular space] + H2O [cytosol] → ADP [cytosol] + gamma-butyrobetaine [cytosol] + H+ [cytosol] + phosphate [cytosol]
   Genes: EFD32_RS11390 and EFD32_RS11385 and EFD32_RS11390
   MetaNetX MNXR93926

66. D-gluconate transport via proton symport, reversible
   D-gluconate [extracellular space] + H+ [extracellular space] ⇌ D-gluconate [cytosol] + H+ [cytosol]
   MetaNetX MNXR2667

67. D-glucose transport via ABC system, EC 3.6.3.17
   ATP [cytosol] + D-glucose [extracellular space] + H2O [cytosol] → ADP [cytosol] + D-glucose [cytosol] + H+ [cytosol] + phosphate [cytosol]
   Genes: (EFD32_RS09420 and EFD32_RS09425 and EFD32_RS09430) or EFD32_RS03945
   MetaNetX MNXR93922

68. D-glucose transport via PEP:Pyr PTS
   D-glucose [extracellular space] + Phosphoenolpyruvate [cytosol] → D-Glucose 6-phosphate [cytosol] + Pyruvate [cytosol]
   Genes: (unknown gene and EFD32_RS10645 and unknown gene) or (EFD32_RS10645 and EFD32_RS02840 and unknown genes or ((EFD32_RS00145 or EFD32_RS04040) and (EFD32_RS00145 or EFD32_RS04040))
   MetaNetX MNXR93928

69. L-glutamine transport via ABC system, EC 3.6.3.21
   ATP [cytosol] + L-glutamine [extracellular space] + H2O [cytosol] → ADP [cytosol] + L-glutamine [cytosol] + H+ [cytosol] + phosphate [cytosol]
   Genes: 1206105.3.1421_24.peg
   MetaNetX MNXR2704

70. L-glutamate transport via proton symport, reversible
   L-glutamate [extracellular space] + H+ [extracellular space] ⇌ L-glutamate [cytosol] + H+ [cytosol]
   Genes: EFD32_RS01775
   MetaNetX MNXR31615

71. Glycyl-L-asparagine transport via ABC system
   ATP [cytosol] + Glycyl-L-asparagine [extracellular space] + H2O [cytosol] → ADP [cytosol] + Glycyl-L-asparagine [cytosol] + H+ [cytosol] + phosphate [cytosol]
   Genes: (EFD32_RS13855 or EFD32_RS03815) or (EFD32_RS13845 or EFD32_RS03805) or (EFD32_RS13860 or EFD32_RS03810) or (EFD32_RS13555 or EFD32_RS12080 or EFD32_RS15075 or EFD32_RS04650 or EFD32_RS06585 or EFD32_RS07940 or EFD32_RS00305 or EFD32_RS03790 or EFD32_RS13840 or EFD32_RS13750 or EFD32_RS03305)
   MetaNetX MNXR66738

72. Glycyl-L-aspartate transport via ABC system
   ATP [cytosol] + Glycyl-L-aspartate [extracellular space] + H2O [cytosol] → ADP [cytosol] + Glycyl-L-aspartate [cytosol] + H+ [cytosol] + phosphate [cytosol]
   Genes: (EFD32_RS03815 or EFD32_RS13855) or (EFD32_RS03805 or EFD32_RS13845) or (EFD32_RS03810 or EFD32_RS13860) or (EFD32_RS03790 or EFD32_RS13840 or EFD32_RS13750 or EFD32_RS03305 or EFD32_RS13555 or EFD32_RS15075 or EFD32_RS12080 or EFD32_RS04650 or EFD32_RS06585 or EFD32_RS07940 or EFD32_RS00305)
   MetaNetX MNXR66732

73. Glycine betaine transport via ABC system
   ATP [cytosol] + glycine betaine [extracellular space] + H2O [cytosol] → ADP [cytosol] + glycine betaine [cytosol] + H+ [cytosol] + phosphate [cytosol]
   Genes: (EFD32_RS11390 and EFD32_RS11385 and EFD32_RS11390) or EFD32_RS02665 or EFD32_RS02670 or EFD32_RS11385
   MetaNetX MNXR2744

74. Gly-Cys ABC transporter
   ATP [cytosol] + Gly-Cys [extracellular space] + H2O [cytosol] → ADP [cytosol] + Gly-Cys [cytosol] + H+ [cytosol] + phosphate [cytosol]
   Genes: (EFD32_RS13855 or EFD32_RS03815) or (EFD32_RS03805 or EFD32_RS13845) or (EFD32_RS03810 or EFD32_RS13860) or (EFD32_RS03305 or EFD32_RS13750 or EFD32_RS03790 or EFD32_RS13840 or EFD32_RS07940 or EFD32_RS00305 or EFD32_RS06585 or EFD32_RS04650 or EFD32_RS12080 or EFD32_RS15075 or EFD32_RS13555)
   MetaNetX MNXR29608

75. Glycerol Transport via Channel
   Glycerol [cytosol] ⇌ Glycerol [extracellular space]
   Genes: EFD32_RS08290
   MetaNetX MNXR100343

76. Glycyl-L-glutamine transport via ABC system
   ATP [cytosol] + Glycyl-L-glutamine [extracellular space] + H2O [cytosol] → ADP [cytosol] + Glycyl-L-glutamine [cytosol] + H+ [cytosol] + phosphate [cytosol]
   Genes: (EFD32_RS03815 or EFD32_RS13855) or (EFD32_RS13845 or EFD32_RS03805) or (EFD32_RS03810 or EFD32_RS13860) or (EFD32_RS13840 or EFD32_RS03790 or EFD32_RS13750 or EFD32_RS03305 or EFD32_RS13555 or EFD32_RS15075 or EFD32_RS12080 or EFD32_RS06585 or EFD32_RS04650 or EFD32_RS00305 or EFD32_RS07940)
   MetaNetX MNXR66739

77. Glycyl-L-glutamate transport via ABC system
   ATP [cytosol] + Glycyl-L-glutamate [extracellular space] + H2O [cytosol] → ADP [cytosol] + Glycyl-L-glutamate [cytosol] + H+ [cytosol] + phosphate [cytosol]
   Genes: (EFD32_RS13855 or EFD32_RS03815) or (EFD32_RS03805 or EFD32_RS13845) or (EFD32_RS03810 or EFD32_RS13860) or (EFD32_RS13555 or EFD32_RS15075 or EFD32_RS12080 or EFD32_RS06585 or EFD32_RS04650 or EFD32_RS00305 or EFD32_RS07940 or EFD32_RS13840 or EFD32_RS03790 or EFD32_RS13750 or EFD32_RS03305)
   MetaNetX MNXR66729

78. Transport of Glycylleucine by the Apical Pept1 Amino Acid Transporters
   Glycylleucine [extracellular space] + H+ [extracellular space] → Glycylleucine [cytosol] + H+ [cytosol]
   Genes: (EFD32_RS13855 or EFD32_RS03815) or (EFD32_RS13845 or EFD32_RS03805) or (EFD32_RS13860 or EFD32_RS03810) or (EFD32_RS03790 or EFD32_RS13840 or EFD32_RS03305 or EFD32_RS13750 or EFD32_RS12080 or EFD32_RS15075 or EFD32_RS13555 or EFD32_RS07940 or EFD32_RS00305 or EFD32_RS04650 or EFD32_RS06585)
   MetaNetX MNXR100350

79. Glycyl-L-methionine transport via ABC system
   ATP [cytosol] + Glycyl-L-methionine [extracellular space] + H2O [cytosol] → ADP [cytosol] + Glycyl-L-methionine [cytosol] + H+ [cytosol] + phosphate [cytosol]
   Genes: (EFD32_RS13855 or EFD32_RS03815) or (EFD32_RS03805 or EFD32_RS13845) or (EFD32_RS03810 or EFD32_RS13860) or (EFD32_RS13555 or EFD32_RS15075 or EFD32_RS12080 or EFD32_RS06585 or EFD32_RS04650 or EFD32_RS00305 or EFD32_RS07940 or EFD32_RS13840 or EFD32_RS03790 or EFD32_RS13750 or EFD32_RS03305)
   MetaNetX MNXR66730

Subsystem: Transport, extracellular